One subsystem of blankName (saracardoso/Metabolic_Models), a genome-scale metabolic model of Homo sapiens: 4034 reactions and 586 genes (part 11 of 20).

- guanosine [cytosol] -> guanosine [extracellular]. MAR05037, encoded by SLC29A1 or SLC29A2. PMID 12838422, 12006583, 14747464, 16595656, 17187757, 17279066, 7479738. Closed in the default model.
- guanosine [extracellular] + Na+ [extracellular] -> guanosine [cytosol] + Na+ [cytosol]. MAR05129, encoded by SLC28A2 or SLC28A3. PMID 12856181, 10772724. Closed in the default model.
- guanosine [cytosol] <-> guanosine [lysosome]. MAR07729, encoded by SLC29A3.
- guanosine [extracellular] + H+ [extracellular] <-> guanosine [cytosol] + H+ [cytosol]. Guanosine Transport in via Proton Symport Reversible, encoded by SLC28A3.
- guanosine [extracellular] + 2 Na+ [extracellular] -> guanosine [cytosol] + 2 Na+ [cytosol]. MAR06360, encoded by SLC28A3. PMID 12856181. Closed in the default model.
- Pi [cytosol] + H+ [inner mitochondria] -> H+ [mitochondria] + Pi [mitochondria]. MAR05043, encoded by SLC25A3. PMID 14598172, 18406340, 2670944, 8132483.
- mitoApo-[ACP] [cytosol] -> mitoApo-[ACP] [mitochondria]. MAR05222, no gene assigned. Closed in the default model.
- STAR [mitochondria] -> STAR [cytosol]. MAR05225, no gene assigned. Closed in the default model.
- STAR [cytosol] -> STAR [lysosome]. MAR05224, no gene assigned. Closed in the default model.
- dTMP [cytosol] <-> dTMP [mitochondria]. MAR05304, no gene assigned. PMID 17124168.
- propanoyl-CoA [cytosol] -> propanoyl-CoA [mitochondria]. MAR05361, no gene assigned. Closed in the default model.
- ADP [cytosol] + ATP [mitochondria] <-> ADP [mitochondria] + ATP [cytosol]. MAR06328, encoded by SLC25A5 or SLC25A4 or SLC25A6. PMID 1459, 18406340, 8132483, 14598172.
- ATP [mitochondria] + dATP [cytosol] -> ATP [cytosol] + dATP [mitochondria]. MAR06338, encoded by SLC25A19. PMID 14598172.
- ATP [mitochondria] + dGTP [cytosol] -> ATP [cytosol] + dGTP [mitochondria]. MAR06339, encoded by SLC25A19. PMID 14598172.
- ATP [mitochondria] + dUTP [cytosol] -> ATP [cytosol] + dUTP [mitochondria]. MAR06340, encoded by SLC25A19. PMID 14598172.
- ADP [mitochondria] + dATP [cytosol] -> ADP [cytosol] + dATP [mitochondria]. MAR06341, encoded by SLC25A19. PMID 14598172.
- ADP [mitochondria] + dGTP [cytosol] -> ADP [cytosol] + dGTP [mitochondria]. MAR06342, encoded by SLC25A19. PMID 14598172.
- ADP [mitochondria] + dUTP [cytosol] -> ADP [cytosol] + dUTP [mitochondria]. MAR06343, encoded by SLC25A19. PMID 14598172.
- 3-carboxy-alpha-chromanol [cytosol] <-> 3-carboxy-alpha-chromanol [mitochondria]. MAR06438, no gene assigned.
- gamma-carboxyethyl-hydroxychroman [mitochondria] -> gamma-carboxyethyl-hydroxychroman [cytosol]. MAR06454, no gene assigned.
- 13-carboxy-gamma-tocopherol [cytosol] -> 13-carboxy-gamma-tocopherol [mitochondria]. MAR06469, no gene assigned.
- FAD [mitochondria] + FADH2 [cytosol] -> FAD [cytosol] + FADH2 [mitochondria]. MAR06513, no gene assigned. Closed in the default model.
- hydrogen-cyanide [cytosol] -> hydrogen-cyanide [mitochondria]. MAR06517, no gene assigned. Closed in the default model.
- 4-hydroxybenzoate [cytosol] <-> 4-hydroxybenzoate [mitochondria]. MAR06890, no gene assigned.
- all-trans-decaprenyl-diphosphate [cytosol] <-> all-trans-decaprenyl-diphosphate [mitochondria]. MAR06902, no gene assigned.
- H+ [cytosol] -> H+ [mitochondria]. MAR07638, encoded by SLC25A14 or UCP1 or SLC25A27 or UCP3 or UCP2. Closed in the default model.
- glyoxalate [cytosol] -> glyoxalate [mitochondria]. MAR07708, no gene assigned. Closed in the default model.
- succinyl-CoA [cytosol] + H+ [inner mitochondria] -> H+ [mitochondria] + succinyl-CoA [mitochondria]. MAR07757, encoded by DBI.
- SAH [cytosol] + SAM [mitochondria] <-> SAH [mitochondria] + SAM [cytosol]. MAR07769, encoded by SLC25A26. PMID 14674884.
- ATP [mitochondria] + dTTP [cytosol] -> ATP [cytosol] + dTTP [mitochondria]. MAR07833, encoded by SLC25A19.
- ADP [mitochondria] + dTTP [cytosol] -> ADP [cytosol] + dTTP [mitochondria]. MAR07834, encoded by SLC25A19.
- ADP [mitochondria] + dCTP [cytosol] -> ADP [cytosol] + dCTP [mitochondria]. MAR07845, encoded by SLC25A19.
- ATP [mitochondria] + dCTP [cytosol] -> ATP [cytosol] + dCTP [mitochondria]. MAR07846, encoded by SLC25A19.
- 10-formyl-THF-glu(5) [mitochondria] -> 10-formyl-THF-glu(5) [cytosol]. MAR07914, no gene assigned. Closed in the default model.
- 10-formyl-THF-glu(5) [cytosol] -> 10-formyl-THF-glu(5) [lysosome]. MAR07915, no gene assigned. Closed in the default model.
- 10-formyl-THF-glu(6) [mitochondria] -> 10-formyl-THF-glu(6) [cytosol]. MAR07917, no gene assigned. Closed in the default model.
- 10-formyl-THF-glu(6) [cytosol] -> 10-formyl-THF-glu(6) [lysosome]. MAR07918, no gene assigned. Closed in the default model.
- 10-formyl-THF-glu(7) [mitochondria] -> 10-formyl-THF-glu(7) [cytosol]. MAR07923, no gene assigned.
- 10-formyl-THF-glu(7) [cytosol] -> 10-formyl-THF-glu(7) [lysosome]. MAR07924, no gene assigned.
- vitamin D2 [cytosol] <-> vitamin D2 [mitochondria]. MAR07995, no gene assigned.
- 25-hydroxyvitamin D2 [cytosol] <-> 25-hydroxyvitamin D2 [mitochondria]. MAR07998, no gene assigned.
- (24R)-24,25-dihydroxycalciol [mitochondria] -> (24R)-24,25-dihydroxycalciol [cytosol]. MAR08000, no gene assigned. Closed in the default model.
- (24R)-24,25-dihydroxycalciol [cytosol] -> (24R)-24,25-dihydroxycalciol [extracellular]. MAR08007, no gene assigned. Closed in the default model.
- 24R,25-dihyoxyvitamin D2 [mitochondria] -> 24R,25-dihyoxyvitamin D2 [cytosol]. MAR08001, no gene assigned. Closed in the default model.
- 24R,25-dihyoxyvitamin D2 [cytosol] -> 24R,25-dihyoxyvitamin D2 [extracellular]. MAR08002, no gene assigned. Closed in the default model.
- calcidiol [cytosol] <-> calcidiol [mitochondria]. MAR08009, no gene assigned.
- L-3-amino-isobutanoate [mitochondria] -> L-3-amino-isobutanoate [cytosol]. MAR08089, encoded by ABAT.
- L-3-amino-isobutanoate [cytosol] -> L-3-amino-isobutanoate [extracellular]. MAR08090, no gene assigned. Closed in the default model.
- L-3-amino-isobutanoate [extracellular] + 2 Na+ [extracellular] -> L-3-amino-isobutanoate [cytosol] + 2 Na+ [cytosol]. 3-Amino-Isobutyrate Transport, Sodium Symport, no gene assigned. PMID 21501141, 15058382, 18195088. Closed in the default model.
- H+ [extracellular] + L-3-amino-isobutanoate [extracellular] <-> H+ [cytosol] + L-3-amino-isobutanoate [cytosol]. 3-Amino-Isobutyrate Transport, Proton Symport, no gene assigned. PMID 21501141, 15058382, 18195088.
- pentaglutamyl-folate(THF) [mitochondria] -> pentaglutamyl-folate(THF) [cytosol]. MAR08120, no gene assigned. Closed in the default model.
- pentaglutamyl-folate(THF) [cytosol] -> pentaglutamyl-folate(THF) [lysosome]. MAR08119, no gene assigned. Closed in the default model.
- hexaglutamyl-folate(DHF) [mitochondria] -> hexaglutamyl-folate(DHF) [cytosol]. MAR08122, no gene assigned. Closed in the default model.
- hexaglutamyl-folate(DHF) [cytosol] -> hexaglutamyl-folate(DHF) [lysosome]. MAR08121, no gene assigned. Closed in the default model.
- hexaglutamyl-folate(THF) [mitochondria] -> hexaglutamyl-folate(THF) [cytosol]. MAR08124, no gene assigned. Closed in the default model.
- hexaglutamyl-folate(THF) [cytosol] -> hexaglutamyl-folate(THF) [lysosome]. MAR08123, no gene assigned. Closed in the default model.
- heptaglutamyl-folate(DHF) [mitochondria] -> heptaglutamyl-folate(DHF) [cytosol]. MAR08126, no gene assigned.
- heptaglutamyl-folate(DHF) [cytosol] -> heptaglutamyl-folate(DHF) [lysosome]. MAR08125, no gene assigned.
- heptaglutamyl-folate(THF) [mitochondria] -> heptaglutamyl-folate(THF) [cytosol]. MAR08128, no gene assigned.
- heptaglutamyl-folate(THF) [cytosol] -> heptaglutamyl-folate(THF) [lysosome]. MAR08127, no gene assigned.
- acetaldehyde [cytosol] -> acetaldehyde [mitochondria]. MAR08356, no gene assigned. Closed in the default model.
- O2- [cytosol] <-> O2- [mitochondria]. MAR08411, no gene assigned.
- lactaldehyde [cytosol] -> lactaldehyde [mitochondria]. MAR08505, no gene assigned. Closed in the default model.
- (R)-S-lactoylglutathione [cytosol] <-> (R)-S-lactoylglutathione [mitochondria]. MAR08510, no gene assigned.
- indole-3-acetaldehyde [cytosol] -> indole-3-acetaldehyde [mitochondria]. MAR08562, no gene assigned. Closed in the default model.
- cob(II)alamin [cytosol] -> cob(II)alamin [mitochondria]. MAR08614, encoded by MMAA.
- N-acetyl-L-aspartate [mitochondria] -> N-acetyl-L-aspartate [cytosol]. MAR08627, no gene assigned. Closed in the default model.
- 3 Na+ [cytosol] + N-acetyl-L-aspartate [cytosol] -> 3 Na+ [extracellular] + N-acetyl-L-aspartate [extracellular]. Transport of N-Acetyl-L-Aspartate, no gene assigned. PMID 15836629. Closed in the default model.
- corticosterone [cytosol] -> corticosterone [mitochondria]. MAR08680, no gene assigned. Closed in the default model.
- hydroxypyruvate [cytosol] -> hydroxypyruvate [mitochondria]. MAR08776, no gene assigned. Closed in the default model.
- thiocyanate [mitochondria] -> thiocyanate [cytosol]. MAR08848, no gene assigned. Closed in the default model.
- thiocyanate [cytosol] <-> thiocyanate [extracellular]. MAR06514, no gene assigned.
- itaconate [cytosol] -> itaconate [mitochondria]. MAR09174, no gene assigned. Closed in the default model.
- agmatine [cytosol] -> agmatine [mitochondria]. MAR09194, no gene assigned. Closed in the default model.
- glycolate [mitochondria] <-> glycolate [cytosol]. MAR09675, no gene assigned.
- glycolate [cytosol] -> glycolate [peroxisome]. MAR07705, no gene assigned. Closed in the default model.
- glycolate [cytosol] <-> glycolate [extracellular]. Diffusion of Glycolate, no gene assigned.
- indoleacetate [mitochondria] -> indoleacetate [cytosol]. MAR09676, no gene assigned. Closed in the default model.
- indoleacetate [cytosol] <-> indoleacetate [extracellular]. Transport of Indole-3-Acetate, no gene assigned.
- L-1-pyrroline-3-hydroxy-5-carboxylate [mitochondria] -> L-1-pyrroline-3-hydroxy-5-carboxylate [cytosol]. MAR09677, no gene assigned. Closed in the default model.
- 20-COOH-LTB4 [cytosol] -> 20-COOH-LTB4 [peroxisome]. MAR01135, no gene assigned. Closed in the default model.
- 5-oxo-6-trans-LTB4 [cytosol] <-> 5-oxo-6-trans-LTB4 [peroxisome]. MAR01144, no gene assigned.
- 3-oxo-10(R)-hydroxy-octadeca-(6E,8E,12Z)-trienoate [cytosol] <-> 3-oxo-10(R)-hydroxy-octadeca-(6E,8E,12Z)-trienoate [peroxisome]. MAR01172, no gene assigned.
- 5-oxo-(6E)-12-epi-LTB4 [cytosol] <-> 5-oxo-(6E)-12-epi-LTB4 [peroxisome]. MAR01188, no gene assigned.
- 3-oxo-10(S)-hydroxy-octadeca-(6E,8E,12Z)-trienoate [cytosol] <-> 3-oxo-10(S)-hydroxy-octadeca-(6E,8E,12Z)-trienoate [peroxisome]. MAR01214, no gene assigned.
- 20-COOH-10,11-dihydro-LTB4 [cytosol] <-> 20-COOH-10,11-dihydro-LTB4 [peroxisome]. MAR01242, no gene assigned.
- 10,11-dihydro-LTB4-CoA [cytosol] -> 10,11-dihydro-LTB4-CoA [peroxisome]. MAR01268, no gene assigned. Closed in the default model.
- 10,11-dihydro-12-epi-LTB4 [cytosol] <-> 10,11-dihydro-12-epi-LTB4 [peroxisome]. MAR01283, no gene assigned.
- (R)-mevalonate [cytosol] <-> (R)-mevalonate [peroxisome]. MAR01443, encoded by SLC16A1. PMID 17180682.
- estrone-2,3-quinone [cytosol] <-> estrone-2,3-quinone [peroxisome]. MAR02067, no gene assigned.
- estrone-3,4-quinone [cytosol] <-> estrone-3,4-quinone [peroxisome]. MAR02082, no gene assigned.
- 17beta-estradiol-3,4-quinone [cytosol] <-> 17beta-estradiol-3,4-quinone [peroxisome]. MAR02093, no gene assigned.
- 17beta-estradiol-2,3-quinone [cytosol] <-> 17beta-estradiol-2,3-quinone [peroxisome]. MAR02104, no gene assigned.
- (6Z,9Z,12Z,15Z,18Z)-tetracosapentaenoyl-CoA [cytosol] <-> (6Z,9Z,12Z,15Z,18Z)-tetracosapentaenoyl-CoA [peroxisome]. MAR02407, encoded by ABCD1.
- (6Z,9Z,12Z,15Z,18Z,21Z)-tetracosahexaenoyl-CoA [cytosol] <-> (6Z,9Z,12Z,15Z,18Z,21Z)-tetracosahexaenoyl-CoA [peroxisome]. MAR02509, encoded by ABCD1.
- 5-oxo-EPE [cytosol] <-> 5-oxo-EPE [peroxisome]. MAR02547, no gene assigned.
- ATP [cytosol] + H2O [cytosol] + propanoyl-CoA [cytosol] -> ADP [cytosol] + H+ [cytosol] + Pi [cytosol] + propanoyl-CoA [peroxisome]. MAR03008, encoded by IDH3G or PDZD4 or ABCD1 or SLC6A8 or PNCK or DUSP9 or SSR4 or SRPK3 or BCAP31 or PLXNB3 or L1CAM. PMID 18619829. Closed in the default model.
- (13Z)-eicosenoyl-CoA [cytosol] + ATP [cytosol] + H2O [cytosol] -> (13Z)-eicosenoyl-CoA [peroxisome] + ADP [cytosol] + H+ [cytosol] + Pi [cytosol]. MAR03017, encoded by IDH3G or PDZD4 or ABCD1 or SLC6A8 or PNCK or DUSP9 or SSR4 or SRPK3 or BCAP31 or PLXNB3 or L1CAM. PMID 18619829.
- tricosanoyl-CoA [cytosol] -> tricosanoyl-CoA [peroxisome]. MAR03018, encoded by ABCD1. Closed in the default model.
- (15Z)-tetracosenoyl-CoA [cytosol] -> (15Z)-tetracosenoyl-CoA [peroxisome]. MAR03020, encoded by ABCD1.
- 12,15,18,21-tetracosatetraenoyl-CoA [cytosol] -> 12,15,18,21-tetracosatetraenoyl-CoA [peroxisome]. MAR03021, encoded by ABCD1. Closed in the default model.
- hexacosanoyl-CoA [cytosol] <-> hexacosanoyl-CoA [peroxisome]. MAR03022, encoded by ABCD1. PMID 18757502.
- hexacosenoyl-CoA [cytosol] -> hexacosenoyl-CoA [peroxisome]. MAR03023, encoded by ABCD1.
- (9Z,12Z,15Z,18Z,21Z)-tetracosapentaenoyl-CoA [cytosol] <-> (9Z,12Z,15Z,18Z,21Z)-tetracosapentaenoyl-CoA [peroxisome]. MAR03024, encoded by ABCD1.
- (9Z,12Z,15Z,18Z)-tetracosatetraenoyl-CoA [cytosol] <-> (9Z,12Z,15Z,18Z)-tetracosatetraenoyl-CoA [peroxisome]. MAR03025, encoded by ABCD1.
- AMP [peroxisome] + ATP [cytosol] -> AMP [cytosol] + ATP [peroxisome]. MAR03473, encoded by SLC25A17. PMID 16756494, 9874197, 12445829, 14598172, 18406340, 9759482.
- H2O2 [cytosol] <-> H2O2 [peroxisome]. MAR03947, no gene assigned.
- isopentenyl-pPP [cytosol] <-> isopentenyl-pPP [peroxisome]. MAR03948, no gene assigned.
- hydroxypyruvate [cytosol] -> hydroxypyruvate [peroxisome]. MAR04469, no gene assigned. Closed in the default model.
- H2O [cytosol] -> H2O [peroxisome]. MAR04890, no gene assigned. PMID 3888072, 4684694. Closed in the default model.
- O2 [cytosol] <-> O2 [peroxisome]. MAR04900, no gene assigned.
- ADP [cytosol] + ATP [peroxisome] <-> ADP [peroxisome] + ATP [cytosol]. MAR04908, encoded by NME1-NME2 or NME3 or NME4 or NME5 or NME7 or AK9 or NME6 or NME1 or NME2. PMID 1459, 18406340, 8132483, 14598172.
- CoA [cytosol] -> CoA [peroxisome]. MAR04915, no gene assigned. PMID 14598172. Closed in the default model.
- CO2 [cytosol] <-> CO2 [peroxisome]. MAR04924, no gene assigned. PMID 3888072, 911815.
- formyl-CoA [cytosol] <-> formyl-CoA [peroxisome]. MAR04945, no gene assigned. PMID 11300510, 16171773, 18288723, 3768436, 911815.
- H+ [cytosol] + Pi [cytosol] -> H+ [peroxisome] + Pi [peroxisome]. MAR05344, no gene assigned. PMID 8691743. Closed in the default model.
- PPi [cytosol] <-> PPi [peroxisome]. MAR05346, no gene assigned. PMID 3031070, 6253473.
- propanoyl-CoA [cytosol] -> propanoyl-CoA [peroxisome]. MAR05362, no gene assigned. Closed in the default model.
- Na+ [cytosol] -> Na+ [peroxisome]. MAR05453, no gene assigned. Closed in the default model.
- acylglycerone-phosphate [cytosol] <-> acylglycerone-phosphate [peroxisome]. MAR07590, no gene assigned.
- alkyl-glycerone-3-phosphate [cytosol] <-> alkyl-glycerone-3-phosphate [peroxisome]. MAR07596, no gene assigned.
- glyoxalate [cytosol] -> glyoxalate [peroxisome]. MAR07707, no gene assigned. Closed in the default model.
- NAD+ [peroxisome] -> NAD+ [cytosol]. MAR07771, no gene assigned. Closed in the default model.
- NADH [cytosol] -> NADH [peroxisome]. MAR07775, no gene assigned. Closed in the default model.
- NADP+ [peroxisome] -> NADP+ [cytosol]. MAR07777, no gene assigned.
- NADPH [cytosol] -> NADPH [peroxisome]. MAR07779, no gene assigned.
- ADP [cytosol] -> ADP [peroxisome]. MAR07782, no gene assigned. Closed in the default model.
- AMP [cytosol] -> AMP [peroxisome]. MAR07783, no gene assigned. Closed in the default model.
- ATP [cytosol] -> ATP [peroxisome]. MAR07785, no gene assigned. Closed in the default model.
- FADH2 [cytosol] -> FADH2 [peroxisome]. MAR07788, no gene assigned. Closed in the default model.
- FAD [cytosol] -> FAD [peroxisome]. MAR07790, no gene assigned. Closed in the default model.
- 1-piperideine-6-carboxylate [cytosol] <-> 1-piperideine-6-carboxylate [peroxisome]. MAR08020, no gene assigned.
- acetaldehyde [cytosol] <-> acetaldehyde [peroxisome]. MAR08359, no gene assigned.
- O2- [cytosol] <-> O2- [peroxisome]. MAR08414, no gene assigned.
- hypoxanthine [cytosol] -> hypoxanthine [peroxisome]. MAR08754, no gene assigned.
- ethanol [cytosol] <-> ethanol [peroxisome]. MAR08756, no gene assigned.
- urate [peroxisome] -> urate [cytosol]. MAR08860, no gene assigned.
- NH3 [cytosol] <-> NH3 [peroxisome]. MAR08926, no gene assigned.
- D-arginine [cytosol] <-> D-arginine [peroxisome]. MAR09181, no gene assigned.
- OAA [peroxisome] <-> OAA [cytosol]. MAR09680, no gene assigned.
- H+ [cytosol] + OAA [cytosol] -> H+ [extracellular] + OAA [extracellular]. Transport of Oxaloacetate, Proton Symport, no gene assigned. PMID 10722937. Closed in the default model.
- acetyl-CoA [cytosol] <-> acetyl-CoA [nucleus]. MAR01090, no gene assigned.
- H+ [cytosol] -> H+ [nucleus]. MAR01095, no gene assigned. Closed in the default model.
- deamido-NAD [cytosol] <-> deamido-NAD [nucleus]. MAR04274, no gene assigned.
- NH3 [cytosol] <-> NH3 [nucleus]. MAR04277, no gene assigned.
- CMP-N-acetylneuraminate [cytosol] <-> CMP-N-acetylneuraminate [nucleus]. MAR04535, encoded by SLC35A1.
- H2O [cytosol] <-> H2O [nucleus]. MAR04893, no gene assigned.
- O2 [cytosol] -> O2 [nucleus]. MAR04904, no gene assigned. Closed in the default model.
- CoA [cytosol] <-> CoA [nucleus]. MAR04916, no gene assigned. PMID 14598172.
- PPi [cytosol] <-> PPi [nucleus]. MAR05422, no gene assigned.
- CTP [cytosol] <-> CTP [nucleus]. MAR05423, no gene assigned.
- thioredoxin [cytosol] <-> thioredoxin [nucleus]. MAR06617, no gene assigned.
- oxidized thioredoxin [cytosol] <-> oxidized thioredoxin [nucleus]. MAR06619, no gene assigned.
- 5-pp-inspP5 [cytosol] <-> 5-pp-inspP5 [nucleus]. MAR07653, no gene assigned.
- biocytin [cytosol] <-> biocytin [nucleus]. MAR07664, no gene assigned.
- AMP [cytosol] <-> AMP [nucleus]. MAR07712, no gene assigned.
- H2O2 [cytosol] <-> H2O2 [nucleus]. MAR07763, no gene assigned.
- Pi [cytosol] <-> Pi [nucleus]. MAR07764, no gene assigned.
- SAM [cytosol] <-> SAM [nucleus]. MAR07765, no gene assigned.
- SAH [cytosol] <-> SAH [nucleus]. MAR07767, no gene assigned.
- NAD+ [cytosol] <-> NAD+ [nucleus]. MAR07773, no gene assigned.
- ATP [cytosol] <-> ATP [nucleus]. MAR07786, no gene assigned.
- GTP [cytosol] <-> GTP [nucleus]. MAR07792, no gene assigned.
- ITP [cytosol] -> ITP [nucleus]. MAR07795, no gene assigned. Closed in the default model.
- UTP [cytosol] <-> UTP [nucleus]. MAR07796, encoded by (NUP160 and NUP133 and NUP37 and NUP98 and NUP107 and NUP43 and NUP85) or NUP50 or NUP188 or NUP93 or NUP88 or NUP155 or NUP153 or NUP214 or NUP210 or NUP42 or NUP54 or NUP58 or NUP210L or RANBP2 or NUP205 or NUP35 or NUP62CL or NUP62 or LENG9.
- dITP [cytosol] -> dITP [nucleus]. MAR07855, no gene assigned. Closed in the default model.
- dTTP [cytosol] -> dTTP [nucleus]. MAR07857, no gene assigned. Closed in the default model.
- dCTP [cytosol] <-> dCTP [nucleus]. MAR07860, no gene assigned.
- dIDP [cytosol] -> dIDP [nucleus]. MAR07877, no gene assigned. Closed in the default model.
- [protein]-L-lysine [cytosol] -> [protein]-L-lysine [nucleus]. MAR08024, no gene assigned. Closed in the default model.
- [protein]-N6,N6,N6-trimethyl-L-lysine [nucleus] -> [protein]-N6,N6,N6-trimethyl-L-lysine [endoplasmic reticulum]. MAR08028, no gene assigned.
- cGMP [cytosol] -> cGMP [nucleus]. MAR08082, no gene assigned. Closed in the default model.
- O2- [cytosol] <-> O2- [nucleus]. MAR08412, no gene assigned.
- DNA [cytosol] <-> DNA [nucleus]. MAR08639, encoded by NUP160 and TPR and NDC1 and NUP133 and NUP37 and SEH1L and NUP50 and AAAS and NUP188 and RAE1 and NUP93 and NUP88 and NUP98 and NUP107 and NUP155 and GLE1 and NUP43 and NUP153 and NUP85 and NUP214 and NUP210 and NUP42 and NUP54 and NUP58 and RANBP2 and AHCTF1 and NUP205 and SEC13 and DDX19B and NUP35 and POM121 and NUP62.
- nicotinamide D-ribonucleotide [cytosol] <-> nicotinamide D-ribonucleotide [nucleus]. MAR08789, no gene assigned.
- phosphatidylinositol-4,5-bisphosphate [cytosol] <-> phosphatidylinositol-4,5-bisphosphate [nucleus]. MAR08837, no gene assigned.
- 1-phosphatidyl-1D-myo-inositol-4-phosphate [cytosol] <-> 1-phosphatidyl-1D-myo-inositol-4-phosphate [nucleus]. MAR08838, no gene assigned.
- 1D-myo-inositol-1,3,4,5,6-pentakisphosphate [cytosol] <-> 1D-myo-inositol-1,3,4,5,6-pentakisphosphate [nucleus]. MAR08839, no gene assigned.
- 1D-myo-inositol-1,3,4,6-tetrakisphosphate [cytosol] <-> 1D-myo-inositol-1,3,4,6-tetrakisphosphate [nucleus]. MAR08840, no gene assigned.
- 1D-myo-inositol-1,4-bisphosphate [cytosol] -> 1D-myo-inositol-1,4-bisphosphate [nucleus]. MAR08841, no gene assigned. Closed in the default model.
- inositol-1-phosphate [cytosol] -> inositol-1-phosphate [nucleus]. MAR08842, no gene assigned. Closed in the default model.
- myo-inositol-hexakisphosphate [cytosol] <-> myo-inositol-hexakisphosphate [nucleus]. MAR08843, no gene assigned.
- 1D-myo-inositol-bisdiphosphate-tetrakisphosphate [cytosol] <-> 1D-myo-inositol-bisdiphosphate-tetrakisphosphate [nucleus]. MAR08844, no gene assigned.
- triphosphate [cytosol] <-> triphosphate [nucleus]. MAR08845, no gene assigned.
- IDP [cytosol] -> IDP [nucleus]. MAR08909, no gene assigned. Closed in the default model.
- tetrahydrobiopterin [nucleus] <-> tetrahydrobiopterin [cytosol]. MAR09673, no gene assigned.
- tetrahydrobiopterin [cytosol] <-> tetrahydrobiopterin [extracellular]. Transport of 5,6,7,8-Tetrahydrobiopterin, no gene assigned. PMID 24870542.
- 1,2-diacylglycerol-LD-TAG pool [nucleus] -> 1,2-diacylglycerol-LD-TAG pool [cytosol]. MAR09674, no gene assigned.
- 1,2-diacylglycerol-LD-TAG pool [extracellular] <-> 1,2-diacylglycerol-LD-TAG pool [cytosol]. Diacylglycerol Transport (EC 2.7.1.107), no gene assigned.
- D-galactosyl-N-acylsphingosine [cytosol] -> D-galactosyl-N-acylsphingosine [lysosome]. MAR00791, no gene assigned. Closed in the default model.
- SM pool [cytosol] <-> SM pool [lysosome]. MAR00796, no gene assigned.
- SM pool [lysosome] -> SM pool [endoplasmic reticulum]. MAR05249, no gene assigned.
- sphingosine [cytosol] <-> sphingosine [lysosome]. MAR00798, no gene assigned.
- globotriaosylceramide [cytosol] <-> globotriaosylceramide [lysosome]. MAR00802, no gene assigned.
- GM1 [cytosol] -> GM1 [lysosome]. MAR00831, no gene assigned. Closed in the default model.
- psychosine [cytosol] <-> psychosine [lysosome]. MAR00913, no gene assigned.
- PAPS [cytosol] -> PAPS [lysosome]. MAR00929, no gene assigned. Closed in the default model.
- 4-hydroxy-17beta-estradiol [cytosol] <-> 4-hydroxy-17beta-estradiol [lysosome]. MAR02087, no gene assigned.
- 17beta-estradiol-3,4-semiquinone [cytosol] <-> 17beta-estradiol-3,4-semiquinone [lysosome]. MAR02090, no gene assigned.
- 17beta-estradiol-2,3-semiquinone [cytosol] <-> 17beta-estradiol-2,3-semiquinone [lysosome]. MAR02101, no gene assigned.
- chitobiose [extracellular] -> chitobiose [lysosome]. MAR03987, no gene assigned. PMID 17267599.
- H2O [cytosol] -> H2O [lysosome]. MAR04887, no gene assigned. PMID 3888072, 4684694.
- ADP [lysosome] + ATP [cytosol] -> ADP [cytosol] + ATP [lysosome]. MAR04907, encoded by NME1-NME2 or NME3 or NME4 or NME5 or NME7 or AK9 or NME6 or NME1 or NME2. PMID 1459, 18406340, 8132483, 14598172.
- N-acetylglucosamine [lysosome] -> N-acetylglucosamine [cytosol]. MAR04962, no gene assigned. PMID 3988731, 6706970, 7050120.
- N-acetylglucosamine [cytosol] -> N-acetylglucosamine [endoplasmic reticulum]. MAR04960, no gene assigned. PMID 3988731, 6706970, 7050120. Closed in the default model.
- Pi [lysosome] -> Pi [cytosol]. MAR05047, encoded by SLC25A19. PMID 8691743.
- arginine [lysosome] -> arginine [cytosol]. MAR05048, encoded by SLC36A1. PMID 17466261, 7718542, 10049700, 10072483, 10391915, 10574970, 11004451, 11311135, 11389679, 11557028, 11564694, 11742812, 11827462, 12117417, 12824232, 14574404, 14770310, 7690540, 9751058, 9759917, 12883891, 16288981, 1904693, 4424190, 6432599, 9868191, 15465786, 16082501.
- asparagine [lysosome] -> asparagine [cytosol]. MAR05049, encoded by SLC36A1. PMID 11452978.
- aspartate [lysosome] -> aspartate [cytosol]. MAR05050, encoded by SLC36A1.
- cysteine [lysosome] -> cysteine [cytosol]. MAR05051, encoded by SLC36A1. PMID 911815.
- glutamine [lysosome] -> glutamine [cytosol]. MAR05052, encoded by SLC36A1. PMID 11311135, 11742806, 15280038, 16785209, 9829974.
- glycine [lysosome] -> glycine [cytosol]. MAR05053, encoded by SLC36A1. PMID 16171773, 911815.
- histidine [lysosome] -> histidine [cytosol]. MAR05054, encoded by SLC36A1. PMID 14770310, 11004451, 15465786, 16082501, 17466261, 7718542, 10049700, 10072483, 10391915, 10574970, 11311135, 11389679, 11557028, 11564694, 11742812, 11827462, 12117417, 12824232, 14574404, 7690540, 9751058, 9759917, 12883891, 16288981, 1904693, 4424190, 6432599, 9868191.
- leucine [lysosome] -> leucine [cytosol]. MAR05055, encoded by SLC36A1. PMID 911815, 12930836, 16288981.
- lysine [lysosome] -> lysine [cytosol]. MAR05056, encoded by SLC36A1. PMID 17466261, 7718542, 10049700, 10072483, 10391915, 10574970, 11004451, 11311135, 11389679, 11557028, 11564694, 11742812, 11827462, 12117417, 12824232, 14574404, 14770310, 7690540, 9751058, 9759917, 12883891, 16288981, 1904693, 4424190, 6432599, 9868191, 15465786, 16082501.
- methionine [lysosome] -> methionine [cytosol]. MAR05057, encoded by SLC36A1. PMID 12930836, 16288981, 911815, 10049700, 10574970, 11389679, 11557028, 11564694, 12824232, 14574404.
- phenylalanine [lysosome] -> phenylalanine [cytosol]. MAR05058, encoded by SLC36A1. PMID 10049700, 10574970, 11389679, 11557028, 11564694, 12824232, 14574404.
- proline [lysosome] -> proline [cytosol]. MAR05059, encoded by SLC36A1. PMID 11004451, 911815.
- serine [lysosome] -> serine [cytosol]. MAR05060, encoded by SLC36A1. PMID 11004451, 911815.
- tryptophan [lysosome] -> tryptophan [cytosol]. MAR05061, encoded by SLC36A1.
- tyrosine [lysosome] -> tyrosine [cytosol]. MAR05062, encoded by OCA2 or SLC36A1. PMID 12930836, 16288981, 911815, 10049700, 10574970, 11389679, 11557028, 11564694, 12824232, 14574404.
- valine [lysosome] -> valine [cytosol]. MAR05063, encoded by SLC36A1.
- alanine [lysosome] -> alanine [cytosol]. MAR05064, encoded by SLC36A1. PMID 4684694, 911815.
- isoleucine [lysosome] -> isoleucine [cytosol]. MAR05065, encoded by SLC36A1. PMID 11004451, 11078698, 11311135, 11742806, 16785209, 911815.
- threonine [lysosome] -> threonine [cytosol]. MAR05066, encoded by SLC36A1. PMID 911815.
- glutamate [lysosome] -> glutamate [cytosol]. MAR05067, encoded by SLC36A1.
- GM2A [cytosol] -> GM2A [lysosome]. MAR05226, no gene assigned. Closed in the default model.
- apocytochrome-C [cytosol] -> apocytochrome-C [lysosome]. MAR05228, no gene assigned. Closed in the default model.
- LPL [cytosol] -> LPL [lysosome]. MAR05230, no gene assigned. Closed in the default model.
- [protein]-L-serine [cytosol] -> [protein]-L-serine [lysosome]. MAR07199, no gene assigned. Closed in the default model.
- [protein]-L-serine [lysosome] <-> [protein]-L-serine [endoplasmic reticulum]. MAR07198, no gene assigned.
- [protein]-L-serine [Golgi apparatus] <-> [protein]-L-serine [lysosome]. MAR07432, no gene assigned.
- D-xylose [lysosome] -> D-xylose [cytosol]. MAR07252, no gene assigned.
- D-xylose [cytosol] <-> D-xylose [extracellular]. MAR08867, encoded by SLC2A3.
- [protein]-L-asparagine [cytosol] <-> [protein]-L-asparagine [lysosome]. MAR07283, no gene assigned.
- [protein]-L-asparagine [lysosome] <-> [protein]-L-asparagine [endoplasmic reticulum]. MAR07284, no gene assigned.
- mannose [lysosome] -> mannose [cytosol]. MAR07430, no gene assigned.
- mannose [cytosol] <-> mannose [extracellular]. MAR04973, encoded by SLC2A3 or SLC2A1 or SLC2A2. PMID 12750891.
- mannose [extracellular] + Na+ [extracellular] -> mannose [cytosol] + Na+ [cytosol]. MAR04975, encoded by SLC5A9. Closed in the default model.
- UDP-N-acetyl-D-galactosamine [cytosol] <-> UDP-N-acetyl-D-galactosamine [lysosome]. MAR07470, no gene assigned.
- AMP [cytosol] <-> AMP [lysosome]. MAR07711, no gene assigned.
- CMP [cytosol] <-> CMP [lysosome]. MAR07720, no gene assigned.
- dTMP [cytosol] <-> dTMP [lysosome]. MAR07724, no gene assigned.
- CoA [cytosol] <-> CoA [lysosome]. MAR07730, no gene assigned.
- dephospho-CoA [cytosol] <-> dephospho-CoA [lysosome]. MAR07732, no gene assigned.
- H2O2 [cytosol] -> H2O2 [lysosome]. MAR07762, no gene assigned. Closed in the default model.
- ATP [cytosol] + 3 H+ [cytosol] + H2O [cytosol] -> ADP [cytosol] + 4 H+ [lysosome] + Pi [cytosol]. MAR07799, encoded by ATP6V0A1 or ATP6V1H or ATP6AP1 or ATP6V0A4 or TCIRG1 or ATP6V0B or ATP6V0D2 or ATP6V0D1 or ATP6V0A2 or ATP6V0C. Closed in the default model.
- de-Fuc form of PA6 [extracellular] -> de-Fuc form of PA6 [lysosome]. MAR07907, no gene assigned. Closed in the default model.
- 10-formyl-THF [cytosol] <-> 10-formyl-THF [lysosome]. MAR07927, no gene assigned.
- pentaglutamyl-folate(DHF) [cytosol] -> pentaglutamyl-folate(DHF) [lysosome]. MAR08118, no gene assigned. Closed in the default model.
- dihydrofolate [cytosol] <-> dihydrofolate [lysosome]. MAR08131, no gene assigned.
- beta-GalNAc-globoside [cytosol] -> beta-GalNAc-globoside [lysosome]. MAR08196, no gene assigned. Closed in the default model.
- alpha-GalNAc-globoside [cytosol] <-> alpha-GalNAc-globoside [lysosome]. MAR08200, no gene assigned.
- globoside [cytosol] -> globoside [lysosome]. MAR08203, no gene assigned. Closed in the default model.
- sulfatide galactocerebroside [cytosol] <-> sulfatide galactocerebroside [lysosome]. MAR08208, no gene assigned.
- digalactosylceramide [cytosol] <-> digalactosylceramide [lysosome]. MAR08216, no gene assigned.
- N-acetylgalactosamine [lysosome] -> N-acetylgalactosamine [cytosol]. MAR08370, no gene assigned.
- N-acetylgalactosamine [cytosol] -> N-acetylgalactosamine [Golgi apparatus]. MAR08193, no gene assigned. Closed in the default model.
- N-acetylgalactosamine [cytosol] -> N-acetylgalactosamine [extracellular]. N-Acetylgalactosamine Export, no gene assigned. PMID 25901891.
- maltose [cytosol] -> maltose [lysosome]. MAR08588, no gene assigned. Closed in the default model.
- maltotriose [cytosol] <-> maltotriose [lysosome]. MAR08590, no gene assigned.
- methanol [cytosol] -> methanol [lysosome]. MAR08753, no gene assigned. Closed in the default model.
- galactose [lysosome] -> galactose [cytosol]. MAR08765, no gene assigned.
- galactose [cytosol] -> galactose [extracellular]. MAR04858, encoded by SLC2A3 or SLC2A1 or SLC2A8 or SLC2A2 or SLC2A10. PMID 11780753, 11882499, 12750891, 16669350, 1701966, 3399500. Closed in the default model.
- galactose [extracellular] + Na+ [extracellular] -> galactose [cytosol] + Na+ [cytosol]. MAR08876, encoded by SLC5A9. Closed in the default model.
- galactose [extracellular] + 2 Na+ [extracellular] -> galactose [cytosol] + 2 Na+ [cytosol]. MAR08877, encoded by SLC5A1. Closed in the default model.
- ATP [cytosol] + galactose [extracellular] + H2O [cytosol] + 2 Na+ [extracellular] -> ADP [cytosol] + galactose [cytosol] + H+ [cytosol] + 2 Na+ [cytosol] + Pi [cytosol]. Transport of D-Galactose from Extracellular Space to Cytosol of Mucosal Cells in Small Intestine, encoded by SLC5A1. PMID 20522896, 14642859. Closed in the default model.
- galactose [extracellular] + 2 H+ [extracellular] -> galactose [cytosol] + 2 H+ [cytosol]. D-Galactose Transport via Proton Symport (EC 2.4.1.92), encoded by SLC5A1. PMID 11024018, 11034615, 12748858, 2490366, 8063771. Closed in the default model.
- UDP [cytosol] <-> UDP [lysosome]. MAR08858, no gene assigned.
- 6-deoxy-L-galactose [lysosome] -> 6-deoxy-L-galactose [cytosol]. MAR08875, no gene assigned.
- glucose [lysosome] -> glucose [cytosol]. MAR08885, no gene assigned.
- glucose [cytosol] -> glucose [extracellular]. MAR05029, encoded by SLC2A3 or SLC2A9 or SLC2A1 or SLC2A11 or SLC2A8 or SLC5A2 or SLC2A5 or SLC2A12 or SLC2A6 or SLC2A2 or SLC2A14 or SLC2A4 or SLC2A7 or SLC2A10. PMID 11780753, 11780754, 11882499, 16314530, 16669350, 9770484. Closed in the default model.
- glucose [extracellular] + Na+ [extracellular] -> glucose [cytosol] + Na+ [cytosol]. MAR05450, encoded by SLC5A9 or SLC5A2 or SLC5A12 or SLC5A10 or SLC5A11. PMID 12748858. Closed in the default model.
- glucose [cytosol] <-> glucose [Golgi apparatus]. MAR07675, encoded by SLC2A1.
- glucose [cytosol] <-> glucose [endoplasmic reticulum]. MAR05027, encoded by SLC2A1. PMID 11780753, 11780754, 11882499, 16314530, 16669350, 9770484.
- glucose [endoplasmic reticulum] -> glucose [extracellular]. Glucose Transport via Membrane Vesicle (EC 3.2.1.31), no gene assigned. PMID 11882499. Closed in the default model.
- glucose [extracellular] + 2 Na+ [extracellular] -> glucose [cytosol] + 2 Na+ [cytosol]. MAR08884, encoded by SLC5A1. Closed in the default model.
- glucose [extracellular] + 2 H+ [extracellular] -> glucose [cytosol] + 2 H+ [cytosol]. Transport of D-Glucose  via Proton Symport (EC 3.2.1.50), encoded by SLC5A1. PMID 11024018, 11034615, 12748858, 2490366, 8063771. Closed in the default model.
- ATP [cytosol] + glucose [extracellular] + H2O [cytosol] + 2 Na+ [extracellular] -> ADP [cytosol] + glucose [cytosol] + H+ [cytosol] + 2 Na+ [cytosol] + Pi [cytosol]. Transport of D-Glucose from Extracellular Space to Cytosol of Mucosal Cells in Small Intestine, encoded by SLC5A1. PMID 20522896, 14642859. Closed in the default model.
- H+ [cytosol] + L-iduronic acid [cytosol] <-> H+ [lysosome] + L-iduronic acid [lysosome]. MAR08908, encoded by SLC17A5.
- fatty acid pool [lysosome] -> fatty acid pool [cytosol]. MAR09672, no gene assigned.
- fatty acid pool [cytosol] -> fatty acid pool [extracellular]. MAR08720, no gene assigned. Closed in the default model.
- fatty acid pool [cytosol] <-> fatty acid pool [peroxisome]. fatty acid pool transport (Cytosol to Peroxisome), no gene assigned.
- CDP-diacylglycerol-LD-PI pool [lysosome] -> CDP-diacylglycerol-LD-PI pool [endoplasmic reticulum]. MAR00612, no gene assigned.
- N-acetylglucosamine [lysosome] -> N-acetylglucosamine [endoplasmic reticulum]. MAR04961, no gene assigned. PMID 3988731, 6706970, 7050120. Closed in the default model.
- PI pool [lysosome] -> PI pool [endoplasmic reticulum]. MAR05250, no gene assigned.
- PI pool [cytosol] <-> PI pool [endoplasmic reticulum]. MAR00467, no gene assigned.
- PC-LD pool [lysosome] -> PC-LD pool [endoplasmic reticulum]. MAR05251, no gene assigned.
- PC-LD pool [cytosol] <-> PC-LD pool [endoplasmic reticulum]. MAR00461, encoded by PCTP.
- PE-LD pool [lysosome] -> PE-LD pool [endoplasmic reticulum]. MAR05252, no gene assigned.
- 2 PE-LD pool [cytosol] <-> 2 PE-LD pool [endoplasmic reticulum]. Transport of Lysophosphatidylethanolamine, encoded by FABP1. PMID 9555061, 18511927, 9054409, 9082452, 19019918.
- PS-LD pool [lysosome] -> PS-LD pool [endoplasmic reticulum]. MAR05253, no gene assigned.
- 2-lysolecithin pool [lysosome] -> 2-lysolecithin pool [endoplasmic reticulum]. MAR05255, no gene assigned.
- 2-lysolecithin pool [cytosol] <-> 2-lysolecithin pool [endoplasmic reticulum]. MAR00462, no gene assigned.
- (10Z)-heptadecenoic acid [lysosome] -> (10Z)-heptadecenoic acid [cytosol]. MAR09738, no gene assigned.
- (11Z,14Z)-eicosadienoic acid [lysosome] -> (11Z,14Z)-eicosadienoic acid [cytosol]. MAR09739, no gene assigned.
- (11Z,14Z,17Z)-eicosatrienoic acid [lysosome] -> (11Z,14Z,17Z)-eicosatrienoic acid [cytosol]. MAR09740, no gene assigned.
- (13Z)-eicosenoic acid [lysosome] -> (13Z)-eicosenoic acid [cytosol]. MAR09741, no gene assigned.
- (13Z)-octadecenoic acid [lysosome] -> (13Z)-octadecenoic acid [cytosol]. MAR09742, no gene assigned.
- (13Z,16Z)-docosadienoic acid [lysosome] -> (13Z,16Z)-docosadienoic acid [cytosol]. MAR09743, no gene assigned.
- (4Z,7Z,10Z,13Z,16Z)-DPA [lysosome] -> (4Z,7Z,10Z,13Z,16Z)-DPA [cytosol]. MAR09744, no gene assigned.
- (6Z,9Z)-octadecadienoic acid [lysosome] -> (6Z,9Z)-octadecadienoic acid [cytosol]. MAR09745, no gene assigned.
- (6Z,9Z,12Z,15Z,18Z)-TPA [lysosome] -> (6Z,9Z,12Z,15Z,18Z)-TPA [cytosol]. MAR09746, no gene assigned.
- (6Z,9Z,12Z,15Z,18Z,21Z)-THA [lysosome] -> (6Z,9Z,12Z,15Z,18Z,21Z)-THA [cytosol]. MAR09747, no gene assigned.
- (7Z)-octadecenoic acid [lysosome] -> (7Z)-octadecenoic acid [cytosol]. MAR09748, no gene assigned.
- (7Z)-tetradecenoic acid [lysosome] -> (7Z)-tetradecenoic acid [cytosol]. MAR09749, no gene assigned.
- (9E)-tetradecenoic acid [lysosome] -> (9E)-tetradecenoic acid [cytosol]. MAR09750, no gene assigned.
- (9Z,12Z,15Z,18Z)-TTA [lysosome] -> (9Z,12Z,15Z,18Z)-TTA [cytosol]. MAR09751, no gene assigned.
- (9Z,12Z,15Z,18Z,21Z)-TPA [lysosome] -> (9Z,12Z,15Z,18Z,21Z)-TPA [cytosol]. MAR09752, no gene assigned.
- 10,13,16,19-docosatetraenoic acid [lysosome] -> 10,13,16,19-docosatetraenoic acid [cytosol]. MAR09753, no gene assigned.
- 10,13,16-docosatriynoic acid [lysosome] -> 10,13,16-docosatriynoic acid [cytosol]. MAR09754, no gene assigned.
- 12,15,18,21-tetracosatetraenoic acid [lysosome] -> 12,15,18,21-tetracosatetraenoic acid [cytosol]. MAR09755, no gene assigned.
- 13,16,19-docosatrienoic acid [lysosome] -> 13,16,19-docosatrienoic acid [cytosol]. MAR09756, no gene assigned.
- 7-palmitoleic acid [lysosome] -> 7-palmitoleic acid [cytosol]. MAR09757, no gene assigned.
- 8,11-eicosadienoic acid [lysosome] -> 8,11-eicosadienoic acid [cytosol]. MAR09758, no gene assigned.

Subsystem: Transport reactions